Threonine and Lysine Metabolism in an organism or community that the file does not name
Subsystem of SRR9206026.asm1 (Gibbons-Lab/2021_microbiome_course_data), a genome-scale metabolic model of an organism or community that the file does not name. It holds 15 reactions and 22 genes.
The model file names no subsystems; reactions are grouped by the subsystem or pathway that their identifiers have in BiGG, VMH, KEGG or MetaCyc, so a group may be only a fragment of its pathway.

- L-Aspartate + ATP <-> 4-Phospho-L-aspartate + ADP in the cytosol. Aspartate kinase (EC 2.7.2.4), encoded by k141_131_145 or k141_23_259.
- L-Aspartate 4-semialdehyde + Nicotinamide adenine dinucleotide phosphate + Phosphate <-> 4-Phospho-L-aspartate + H+ + Nicotinamide adenine dinucleotide phosphate - reduced in the cytosol. Aspartate-semialdehyde dehydrogenase (EC 1.2.1.11), encoded by k141_126_156.
- L-Allo-threonine + Nicotinamide adenine dinucleotide phosphate <-> L-2-Amino-3-oxobutanoate + H+ + Nicotinamide adenine dinucleotide phosphate - reduced in the cytosol. L-allo-threonine dehydrogenase (EC 1.1.1.381), encoded by k141_102_31.
- L-Homoserine + Nicotinamide adenine dinucleotide phosphate <-> L-Aspartate 4-semialdehyde + H+ + Nicotinamide adenine dinucleotide phosphate - reduced in the cytosol. Homoserine dehydrogenase (NADPH) (EC 1.1.1.3), encoded by k141_23_259.
- L-Aspartate 4-semialdehyde + Pyruvate -> 2,3-Dihydrodipicolinate + 2 H2O + H+ in the cytosol. Dihydrodipicolinate synthase, encoded by k141_17_319.
- 2,3-Dihydrodipicolinate + H+ + Nicotinamide adenine dinucleotide phosphate - reduced -> Nicotinamide adenine dinucleotide phosphate + 2,3,4,5-Tetrahydrodipicolinate in the cytosol. Dihydrodipicolinate reductase (NADPH) (EC 1.3.1.26), encoded by k141_91_11.
- H2O + Succinyl-CoA + 2,3,4,5-Tetrahydrodipicolinate -> Coenzyme A + N-Succinyl-2-L-amino-6-oxoheptanedioate in the cytosol. Tetrahydrodipicolinate succinylase (EC 2.3.1.117), encoded by k141_125_227 or k141_21_43.
- 2-Oxoglutarate + N-Succinyl-LL-2,6-diaminoheptanedioate <-> L-Glutamate + N-Succinyl-2-L-amino-6-oxoheptanedioate in the cytosol. Succinyldiaminopimelate transaminase (EC 2.6.1.17), encoded by k141_118_58 or k141_126_47 or k141_23_242 or k141_42_108 or k141_46_25 or k141_89_236.
- H2O + N-Succinyl-LL-2,6-diaminoheptanedioate -> LL-2,6-Diaminoheptanedioate + Succinate in the cytosol. Succinyl-diaminopimelate desuccinylase (EC 3.5.1.18), encoded by k141_16_96.
- LL-2,6-Diaminoheptanedioate <-> Meso-2,6-Diaminoheptanedioate in the cytosol. Diaminopimelate epimerase (EC 5.1.1.7), encoded by k141_125_198.
- Meso-2,6-Diaminoheptanedioate + H+ -> CO2 + L-Lysine in the cytosol. Diaminopimelate decarboxylase (EC 4.1.1.20), encoded by k141_131_146.
- H+ + L-Lysine -> 1,5-Diaminopentane + CO2 in the cytosol. Lysine decarboxylase (EC 4.1.1.18), encoded by k141_17_55.
- L-Allo-threonine -> Acetaldehyde + Glycine in the cytosol. L-allo-Threonine Aldolase, encoded by k141_61_181 or k141_6_3.
- H2O + O-Phospho-L-homoserine -> Phosphate + L-Threonine in the cytosol. Threonine synthase (EC 4.2.3.1), encoded by k141_23_257.
- L-Threonine -> Acetaldehyde + Glycine in the cytosol. Threonine aldolase (EC 4.1.2.48, 4.1.2.5), encoded by k141_21_83 or k141_61_181 or k141_6_3.